One subsystem of EMBL GEMs Blautia producta ATCC 27340 DSM 2950, a genome-scale metabolic model of Blautia producta ATCC 27340 DSM 2950: 13 reactions and 10 genes.
The model file names no subsystems; reactions are grouped by the subsystem or pathway that their identifiers have in BiGG, VMH, KEGG or MetaCyc, so a group may be only a fragment of its pathway.

- 2 H+ + 5forthf c → 5,10-Methenyltetrahydrofolate + Ammonium in the cytosol. Formimidoyltransferase cyclodeaminase reversible (EC 4.3.1.4), no gene assigned.
- H2O + 5,10-Methenyltetrahydrofolate ⇌ 10-Formyltetrahydrofolate + H+ in the cytosol. Methenyltetrahydrofolate cyclohydrolase (EC 3.5.4.9), encoded by GXM18_RS01165 [WP_018597558_1] or GXM18_RS01170 [WP_018597559_1].
- 5,10-Methylenetetrahydrofolate + NADP+ ⇌ 5,10-Methenyltetrahydrofolate + NADPH in the cytosol. Methylenetetrahydrofolate dehydrogenase (NADP) (EC 1.5.1.5), encoded by GXM18_RS01170 [WP_018597559_1].
- H2O + 5,10-Methenyltetrahydrofolate → 5-Formyltetrahydrofolate + H+ in the cytosol. Tetrahydrofolate aminomethyltransferase (EC 2.1.2.10), encoded by glyA [WP_018597680_1].
- 5-Formyltetrahydrofolate + L-Glutamate + H+ → 5,6,7,8-Tetrahydrofolate + N-Formyl-L-glutamate in the cytosol. 5-Formyltetrahydrofolate (EC 2.1.2.5), encoded by ftcD [WP_018594824_1].
- ATP + Formate + 5,6,7,8-Tetrahydrofolate → 10-Formyltetrahydrofolate + ADP + Phosphate in the cytosol. Formate-tetrahydrofolate ligase (EC 6.3.4.3), encoded by GXM18_RS10570 [WP_018593053_1].
- L-Glutamate + 5forthf c ⇌ H+ + 5,6,7,8-Tetrahydrofolate + N-Formimidoyl-L-glutamate in the cytosol. Formimidoyltransferase cyclodeaminase (EC 4.3.1.4), encoded by ftcD [WP_018594824_1].
- Glycolaldehyde + H2O + NAD+ → Glycolate + 2 H+ + NADH in the cytosol. Glycolaldehyde dehydrogenase (EC 1.2.1.21), encoded by GXM18_RS06530 [WP_018594911_1].
- ATP + 2 Amino 4 hydroxy 6 hydroxymethyl 7 8 dihydropteridine → AMP + H+ + 2 Amino 4 hydroxy 6 hydroxymethyl 7 8 dihydropteridine diphosphate in the cytosol. 2-amino-4-hydroxy-6-hydroxymethyldihydropteridine diphosphokinase, encoded by WP_026255360.1.
- 4-Aminobenzoate + 2 Amino 4 hydroxy 6 hydroxymethyl 7 8 dihydropteridine diphosphate → Dihydropteroate + Diphosphate in the cytosol. Dihydropteroate synthase (EC 2.5.1.15), no gene assigned.
- 2 H+ + 5,10-Methylenetetrahydrofolate + NADPH → 5-Methyltetrahydrofolate + NADP+ in the cytosol. 5 10 methylenetetrahydrofolatereductase  NADPH (EC 1.5.1.20), encoded by GXM18_RS18015 [WP_018596868_1] or GXM18_RS01110 [WP_018597547_1].
- 7,8-Dihydrofolate + NADP+ ⇌ NADPH + Folate in the cytosol. Dihydrofolate reductase, encoded by WP_018596115.1.
- NADPH + Folate → 7,8-Dihydrofolate + NADP+ in the cytosol. Folate reductase (EC 1.5.1.3), encoded by WP_018596115.1.

Subsystem: Folate Metabolism